iRS1597 (opencobra/m_model_collection): Flavone and flavonol biosynthesis
Organism: Arabidopsis thaliana
4 reactions and 3 genes.
The model file names no subsystems; reactions are grouped by the subsystem or pathway that their identifiers have in BiGG, VMH, KEGG or MetaCyc, so a group may be only a fragment of its pathway.

1. S-Adenosyl-L-methionine:3,5,7,3',4'-pentahydroxyfavone
   S-Adenosyl-L-homocysteine + H+ + 3',4',5,7-Tetrahydroxy-3-methoxyflavone → Quercetin + S-Adenosyl-L-methionine  (cytoplasm)
   Genes: OMT1 [AT5G54160]

2. UDPglucose:flavonol 3-O-D-glucosyltransferase
   UDP-glucose + Quercetin → UDP + Quercetin 3-O-glucoside + H+  (cytoplasm)
   Genes: UGT78D2 [AT5G17050]

3. UDP-L-rhamnose:flavonol-3-O-D-glucoside L-rhamnosyltransferase
   UDP + H+ + Rutin ⇌ UDP-L-rhamnose + Quercetin 3-O-glucoside  (cytoplasm)
   Genes: UGT78D1 [AT1G30530]

4. UDPglucose:flavonol 3-O-D-glucosyltransferase
   UDP + Astragalin + H+ → UDP-glucose + Kaempferol  (cytoplasm)
   Genes: UGT78D2 [AT5G17050]

Genes: OMT1, UGT78D2, UGT78D1